AGORA2 Enterococcus faecalis UAA409: Reactions with no subsystem
Organism: Enterococcus faecalis UAA409
11 reactions and 10 genes.

1. ATP synthase (four protons for one ATP), EC 3.6.3.14
   ADP [cytosol] + 4 H+ [extracellular space] + phosphate [cytosol] → ATP [cytosol] + H2O [cytosol] + 3 H+ [cytosol]
   Genes: UIU_RS14060 and UIU_RS14065 and unknown gene and UIU_RS14080 and unknown gene and UIU_RS14070 and unknown genes and UIU_RS14075
   MetaNetX MNXR81785

2. cytochrome oxidase bd (ubiquinol-8: 2 protons), EC 1.10.3.14
   2 H+ [cytosol] + 0.5 O2 [cytosol] + Ubiquinol-8 [cytosol] → H2O [cytosol] + 2 H+ [extracellular space] + Ubiquinone-8 [cytosol]
   Genes: 1158637.3.1754_19.peg or 1158637.3.1755.peg
   MetaNetX MNXR55178

3. frdo, EC 1.18.1.2
   Reduced ferredoxin + NADP+ → Oxidized ferredoxin + H+ + NADPH  (cytosol)

4. hydrogenase (ubiquinone-8: 2 protons), EC 1.12.99.6
   Hydrogen [cytosol] + 2 H+ [cytosol] + Ubiquinone-8 [cytosol] → 2 H+ [extracellular space] + Ubiquinol-8 [cytosol]
   Genes: unknown genes and UIU_RS12285 and unknown genes
   MetaNetX MNXR69266

5. NADH dehydrogenase (ubiquinone-8 ), EC 1.6.5.3
   H+ + NADH + Ubiquinone-8 → NAD+ + Ubiquinol-8  (cytosol)
   Genes: UIU_RS12255 or UIU_RS15800
   MetaNetX MNXR83430

6. cytochrome oxidase bd (menaquinol-8: 2 protons), EC 1.10.3.12
   2 H+ [cytosol] + Menaquinol 8 [cytosol] + 0.5 O2 [cytosol] → H2O [cytosol] + 2 H+ [extracellular space] + Menaquinone 8 [cytosol]
   Genes: 1158637.3.1754_19.peg or 1158637.3.1755.peg
   MetaNetX MNXR68616

7. NADH dehydrogenase (menaquinone-8 & 0 protons), EC 1.6.5.3
   H+ + Menaquinone 8 + NADH → Menaquinol 8 + NAD+  (cytosol)
   Genes: UIU_RS12255 or UIU_RS15800
   MetaNetX MNXR83428

8. Trimethylamine N-oxide reductase (menaquinol 8), EC 1.6.6.9
   H+ + Menaquinol 8 + Trimethylamine N-oxide → H2O + Menaquinone 8 + trimethylamine  (cytosol)
   MetaNetX MNXR26708

9. bio1
   0.0079397 10-Formyltetrahydrofolate + 0.0079397 2-Demethylmenaquinone 8 + 0.0079397 5-Methyltetrahydrofolate + 0.0079397 acyl carrier protein + 0.0018061 Peptidoglycan polymer (n subunits) + 0.0079397 Adenosylcobalamin + 0.0018061 Anteisoheptadecanoyllipoteichoic acid (n=24), linked, unsubstituted + 0.0018061 Anteisoheptadecanoyllipoteichoic acid (n=24), linked, N-acetyl-D-glucosamine + 0.0018061 Anteisoheptadecanoyllipoteichoic acid (n=24), linked, D-alanine substituted + 0.0018061 Anteisoheptadecanoyllipoteichoic acid (n=24), linked, glucose substituted + 0.26756 L-alanine + 0.0079397 S-Adenosyl-L-methionine + 0.1934 L-arginine + 0.14833 L-asparagine + 0.14833 L-aspartate + 41.2914 ATP + 0.0079397 calcium(2+) + 0.0079397 Chloride + 0.0085871 cardiolipin (tetraoctadecanoyl, n-C18:0) + 0.0085871 cardiolipin (14-methyl-hexadecanoyl, anteiso-C17) + 0.0085871 cardiolipin (15-methyl-hexadecanoyl, iso-C17) + 0.0079397 CoA + 0.0079397 Co2+ + 0.026124 CTP + 0.0079397 Cu2+ + 0.056954 L-cysteine + 0.016691 dATP + 0.010186 dCTP + 0.010186 dGTP + DNA replication + 0.016691 dTTP + 0.0079397 FAD + 0.0079397 Fe2+ + 0.0079397 Fe3+ + 0.261 L-glutamine + 0.261 L-glutamate + 0.40933 Glycine + 0.0018061 glycerol teichoic acid (n=45), linked, unsubstituted + 0.0018061 glycerol teichoic acid (n=45), linked, D-ala substituted + 0.0018061 glycerol teichoic acid (n=45), linked, glucose substituted + 0.0079397 Reduced glutathione + 0.042403 GTP + 41.257 H+ + 0.081948 L-histidine + 0.0018061 Isoheptadecanoyllipoteichoic acid (n=24), linked, unsubstituted + 0.0018061 Isoheptadecanoyllipoteichoic acid (n=24), linked, N-acetyl-D-glucosamine + 0.0018061 Isoheptadecanoyllipoteichoic acid (n=24), linked, D-alanine substituted + 0.0018061 Isoheptadecanoyllipoteichoic acid (n=24), linked, glucose substituted + 0.27043 L-isoleucine + 0.0079397 potassium + 0.34746 L-leucine + 0.3237 L-lysine + 0.1135 L-methionine + 0.0079397 magnesium + 0.0079397 Mn2+ + 0.0079397 Menaquinone 8 + 0.0079397 NAD+ + 0.0079397 NADP+ + 0.0085871 phosphatidylethanolamine (dioctadecanoyl, n-C18:0) + 0.0085871 Phosphatidylethanolamine (14-methyl-hexadecanoyl, anteiso-C17) + 0.0085871 Phosphatidylethanolamine (15-methyl-hexadecanoyl, iso-C17) + 0.0085871 Phosphatidylglycerol (dioctadecanoyl, n-C18:0) + 0.0085871 Phosphatidylglycerol (14-methyl-hexadecanoyl, anteiso-C17) + 0.0085871 Phosphatidylglycerol (15-methyl-hexadecanoyl, iso-C17) + 0.17619 L-phenylalanine + 0.0079397 Protoheme + 0.16103 L-proline + Protein biosynthesis + 0.0079397 Putrescine + 0.0079397 Pyridoxal 5-phosphate + 0.0079397 Ubiquinone-8 + 0.0079397 Riboflavin + RNA transcription + 0.21675 L-serine + 0.0079397 Siroheme + 0.0079397 sulfate + 0.0079397 Spermidine + 0.0018061 Stearoyllipoteichoic acid (n=24), linked, unsubstituted + 0.0018061 Stearoyllipoteichoic acid (n=24), linked, N-acetyl-D-glucosamine + 0.0018061 Stearoyllipoteichoic acid (n=24), linked, D-alanine substituted + 0.0018061 Stearoyllipoteichoic acid (n=24), linked, glucose substituted + 0.0018061 minor teichoic acid (acetylgalactosamine glucose phosphate, n=30) + 0.0079397 5,6,7,8-Tetrahydrofolate + 0.0079397 Thiamine diphosphate + 0.18684 L-threonine + 0.054496 L-tryptophan + 0.11104 L-tyrosine + 0.0018061 Undecaprenyl diphosphate + 0.028225 UTP + 0.30772 L-valine + 0.0079397 Zinc → 0.0072242 Peptidoglycan polymer (n-1 subunits) + 41.257 ADP + 0.0079397 apoprotein + Produced biomass + 0.0079397 Cobinamide + 0.0079397 5,6-Dimethylbenzimidazole + 45.354 H2O + 41.2491 phosphate + 0.1849 Diphosphate  (cytosol)

10. NADH dehydrogenase (demethylmenaquinone-8 & 0 protons), EC 1.6.5.3
   2-Demethylmenaquinone 8 + H+ + NADH → 2-Demethylmenaquinol 8 + NAD+  (cytosol)
   Genes: UIU_RS12255 or UIU_RS15800
   MetaNetX MNXR26765

11. Trimethylamine N-oxide reductase (demethylmenaquinol 8), EC 1.6.6.9
   2-Demethylmenaquinol 8 + H+ + Trimethylamine N-oxide → 2-Demethylmenaquinone 8 + H2O + trimethylamine  (cytosol)
   MetaNetX MNXR26771

Genes: UIU_RS14060, UIU_RS14065, UIU_RS14080, UIU_RS14070, UIU_RS14075, 1158637.3.1754_19.peg, 1158637.3.1755.peg, UIU_RS12285, UIU_RS12255, UIU_RS15800